BiGGr 364106_46: Folate Metabolism
Organism: Escherichia coli UTI89 (genome 364106.46)
7 reactions and 8 genes.
The model file names no subsystems; reactions are grouped by the subsystem or pathway that their identifiers have in BiGG, VMH, KEGG or MetaCyc, so a group may be only a fragment of its pathway.

1. Glycolaldehyde dehydrogenase, EC 1.2.1.21
   (Z)-1,2-ethenediol + water + NAD(1-) → glycolate + 2 hydron + NADH(2-)  (cytosol)
   Genes: MBPPAJAK_01501

2. methenyltetrahydrofolate cyclohydrolase, EC 1.5.1.15, 3.5.4.9
   water + (6R)-5,10-methenyltetrahydrofolate ⇌ (6R)-10-formyltetrahydrofolate(2-) + hydron  (cytosol)
   Genes: MBPPAJAK_00514

3. formyltetrahydrofolate deformylase, EC 3.5.1.10
   (6R)-10-formyltetrahydrofolate(2-) + water → formate + hydron + (6S)-5,6,7,8-tetrahydrofolate(2-)  (cytosol)
   Genes: MBPPAJAK_01310

4. formate-tetrahydrofolate ligase, EC 6.3.4.3
   ATP(4-) + formate + (6S)-5,6,7,8-tetrahydrofolate(2-) → (6R)-10-formyltetrahydrofolate(2-) + ADP(3-) + hydrogenphosphate  (cytosol)

5. Glycine Cleavage System, EC 1.4.4.2, 1.8.1.4, 2.1.2.10
   glycine + NAD(1-) + (6S)-5,6,7,8-tetrahydrofolate(2-) → carbon dioxide + (6R)-5,10-methylenetetrahydrofolate(2-) + NADH(2-) + ammonium  (cytosol)
   Genes: MBPPAJAK_03056 and MBPPAJAK_03055 and MBPPAJAK_00116 and MBPPAJAK_03057

6. methylenetetrahydrofolate dehydrogenase (NADP), EC 1.5.1.5
   (6R)-5,10-methylenetetrahydrofolate(2-) + NADP(3-) ⇌ (6R)-5,10-methenyltetrahydrofolate + NADPH(4-)  (cytosol)
   Genes: MBPPAJAK_00514

7. Aminomethyltransferase, EC 2.1.2.10
   water + (6R)-5,10-methenyltetrahydrofolate → (6S)-5-formyltetrahydrofolate(2-) + hydron  (cytosol)
   Genes: MBPPAJAK_02662